Organism: Homo sapiens
Category: Metabolic

Description:
A triglyceride (TG, triacylglycerol, TAG, or triacylglyceride) is an ester derived from glycerol and three fatty acids. Triglycerides are the main constituents of body fat in humans and other animals, as well as vegetable fat. They are also present in the blood to enable the bidirectional transference of adipose fat and blood glucose from the liver, and are a major component of human skin oils. (Wikipedia) De novo biosynthesis of triglycerides is also known as the phosphatidic acid pathway, and it is mainly associated with the liver and adipose tissue. All membrane-localized enzymes are coloured dark green in the image. First, dihydroxyacetone phosphate (or glycerone phosphate) from glycolysis is used by the cytosolic enzyme glycerol-3-phosphate dehydrogenase [NAD(+)] to synthesize sn-glycerol 3-phosphate. Second, the mitochondrial outer membrane enzyme glycerol-3-phosphate acyltransferase esterifies an acyl-group to the sn-1 position of sn-glycerol 3-phosphate to form 1-acyl-sn-glycerol 3-phosphate (lysophosphatidic acid or LPA). The next three steps are localized to the endoplasmic reticulum membrane. The enzyme 1-acyl-sn-glycerol-3-phosphate acyltransferase converts LPA into phosphatidic acid (1,2-diacyl-sn-glycerol 3-phosphate) by esterifying an acyl-group to the sn-2 position of the glycerol backbone. Next, magnesium-dependent phosphatidate phosphatase catalyzes the conversion of phosphatidic acid into diacylglycerol. Last, the enzyme diacylglycerol O-acyltransferase synthesizes triacylglycerol from diacylglycerol and a fatty acyl-CoA.

Steps:
1. NADH + Dihydroxyacetone phosphate + Hydrogen Ion => NAD + Glycerol 3-phosphate; catalysed by Glycerol-3-phosphate dehydrogenase [NAD(+)], cytoplasmic (GPD1)
2. Docosanoyl-CoA + Glycerol 3-phosphate => Coenzyme A + LPA(22:0/0:0); catalysed by Glycerol-3-phosphate acyltransferase 1, mitochondrial (GPAM)
3. Octanoyl-CoA + LPA(22:0/0:0) => Coenzyme A + PA(22:0/8:0); catalysed by 1-acyl-sn-glycerol-3-phosphate acyltransferase alpha (AGPAT1)
4. Water + PA(22:0/8:0) => DG(22:0/8:0/0:0) + Phosphate; catalysed by Phosphatidate phosphatase LPIN1 (LPIN1)
5. DG(22:0/8:0/0:0) + Tridecanoyl-CoA => Coenzyme A + TG(22:0/8:0/13:0); catalysed by Diacylglycerol O-acyltransferase 1 (DGAT1)

Linked pathways:
Glycolysis via Dihydroxyacetone phosphate

Proteins:
Glycerol-3-phosphate acyltransferase 1, mitochondrial (GPAM, Q9HCL2); Glycerol-3-phosphate dehydrogenase [NAD(+)], cytoplasmic (GPD1, P21695); 1-acyl-sn-glycerol-3-phosphate acyltransferase alpha (AGPAT1, Q99943); Diacylglycerol O-acyltransferase 1 (DGAT1, O75907); Phosphatidate phosphatase LPIN1 (LPIN1, Q14693)

Metabolites:
Coenzyme A; DG(22:0/8:0/0:0); Dihydroxyacetone phosphate; Docosanoyl-CoA; Glycerol 3-phosphate; Hydrogen Ion; LPA(22:0/0:0); NAD; NADH; Octanoyl-CoA; PA(22:0/8:0); Phosphate; TG(22:0/8:0/13:0); Tridecanoyl-CoA; Water

References:
PMID 18238778, PMID 21873652, PMID 16214399, PMID 8944226, PMID 24549054, PMID 7772607, PMID 14702039, PMID 17974005

Pathway: De Novo Triacylglycerol Biosynthesis TG(22:0/8:0/13:0) (SMP0026624, PW027499)